Pathway: Metabolic pathways - Staphylococcus schweitzeri (part 5 of 6)
KEGG pathway ssh01100
Organism: Staphylococcus schweitzeri (Prokaryotes > Bacteria > Bacilli > Staphylococcus)
Derived from the reference map by orthology, which does not show that the pathway is active here.

[Further reactions]
- (S)-Malate <=> (S)-Lactate. (S)-Malate <=> (S)-Lactate + CO2 (R11074, EC 4.1.1.101). Catalysed by malolactic enzyme: maeA (NCTC13712_00737).
- 2-Hydroxy-6-oxoocta-2,4,7-trienoate <=> 3-Vinylcatechol. 3-Vinylcatechol + Oxygen <=> 2-Hydroxy-6-oxoocta-2,4,7-trienoate (R05404, EC 1.13.11.2). Catalysed by catechol 2,3-dioxygenase: catE_1, catE_2.
- (S)-Methylmalonate semialdehyde <=> Methylmalonate. (S)-Methylmalonate semialdehyde + NAD+ + H2O <=> Methylmalonate + NADH + H+ (R03869, EC 1.2.1.3). Catalysed by aldehyde dehydrogenase (NAD+): aldA, NCTC13712_02063.
- 2-Methylpropanoyl-CoA <=> [Dihydrolipoyllysine-residue (2-methylpropanoyl)transferase] S-(2-methylpropanoyl)dihydrolipoyllysine. 2-Methylpropanoyl-CoA + Enzyme N6-(dihydrolipoyl)lysine <=> CoA + [Dihydrolipoyllysine-residue (2-methylpropanoyl)transferase] S-(2-methylpropanoyl)dihydrolipoyllysine (R02662, EC 2.3.1.168). Catalysed by 2-oxoisovalerate dehydrogenase E2 component (dihydrolipoyl transacylase): pdhC_2.
- D-Phenylalanine <=> Phenylpyruvate. D-Phenylalanine + 2-Oxoglutarate <=> Phenylpyruvate + D-Glutamate (R01582, EC 2.6.1.21). Catalysed by D-alanine transaminase: dat.
- Itaconate <=> Itaconyl-CoA. ATP + Itaconate + CoA <=> ADP + Orthophosphate + Itaconyl-CoA (R02404, EC 6.2.1.5). Catalysed by succinyl-CoA synthetase alpha subunit: sucD; succinyl-CoA synthetase beta subunit: sucC.
- D-Ribulose 5-phosphate <=> D-Ribitol 5-phosphate. D-Ribitol 5-phosphate + NADP+ <=> D-Ribulose 5-phosphate + NADPH + H+ (R01525, EC 1.1.1.405). Catalysed by ribitol-5-phosphate 2-dehydrogenase (NADP+): gutB_3 (NCTC13712_00198), gutB_4 (NCTC13712_00202).
- D-Ribulose 5-phosphate <=> D-Ribulose. ATP + D-Ribulose <=> ADP + D-Ribulose 5-phosphate (R01526, EC 2.7.1.16). Catalysed by L-ribulokinase: araB (NCTC13712_00505).
- GTP <=> Guanosine 3'-diphosphate 5'-triphosphate. ATP + GTP <=> AMP + Guanosine 3'-diphosphate 5'-triphosphate (R00429, EC 2.7.6.5). Catalysed by GTP diphosphokinase / guanosine-3',5'-bis(diphosphate) 3'-diphosphatase: relA (NCTC13712_01630); GTP pyrophosphokinase: yjbM (NCTC13712_00948), ywaC (NCTC13712_02455).
- Guanosine 3',5'-bis(diphosphate) <=> GDP. Guanosine 3',5'-bis(diphosphate) + H2O <=> GDP + Diphosphate (R00336, EC 3.1.7.2). Catalysed by GTP diphosphokinase / guanosine-3',5'-bis(diphosphate) 3'-diphosphatase: relA.
- GDP <=> GTP. GTP + Pyruvate <=> GDP + Phosphoenolpyruvate (R00430, EC 2.7.1.40). Catalysed by pyruvate kinase: pyk.
- Guanine <=> GMP. GMP + Diphosphate <=> Guanine + 5-Phospho-alpha-D-ribose 1-diphosphate (R01229, EC 2.4.2.22, 2.4.2.8). Catalysed by hypoxanthine phosphoribosyltransferase: hpt (NCTC13712_00442); xanthine phosphoribosyltransferase: xpt (NCTC13712_00332).
- Xanthine <=> Xanthosine 5'-phosphate. Xanthosine 5'-phosphate + Diphosphate <=> Xanthine + 5-Phospho-alpha-D-ribose 1-diphosphate (R02142, EC 2.4.2.22, 2.4.2.8). Catalysed by hypoxanthine phosphoribosyltransferase: hpt; xanthine phosphoribosyltransferase: xpt.
- Xanthosine <=> Xanthine. Xanthosine + Orthophosphate <=> Xanthine + alpha-D-Ribose 1-phosphate (R02297, EC 2.4.2.1). Catalysed by purine-nucleoside phosphorylase: deoD, deoD1.
- dGTP <=> dGMP. dGTP + H2O <=> dGMP + Diphosphate (R01855, EC 3.6.1.-). Catalysed by XTP/dITP diphosphohydrolase: NCTC13712_01098.
- Deoxyguanosine <=> dGMP. ATP + Deoxyguanosine <=> ADP + dGMP (R01967, EC 2.7.1.113). Catalysed by deoxyguanosine kinase: dgk (NCTC13712_00510).
- Deoxyguanosine <=> Guanine. Deoxyguanosine + Orthophosphate <=> Guanine + 2-Deoxy-D-ribose 1-phosphate (R01969, EC 2.4.2.1). Catalysed by purine-nucleoside phosphorylase: deoD, deoD1.
- GTP <=> dGTP. GTP + Formate <=> dGTP + CO2 + H2O (R11633, EC 1.1.98.6). Catalysed by ribonucleoside-triphosphate reductase (formate): nrdD (NCTC13712_02571).
- Dihydrofolate <=> Folate. Dihydrofolate + NAD+ <=> Folate + NADH + H+ (R02235, EC 1.5.1.3). Catalysed by dihydrofolate reductase: folA.
- Folate <=> Tetrahydrofolate. Tetrahydrofolate + 2 NAD+ <=> Folate + 2 NADH + 2 H+ (R00937, EC 1.5.1.3). Catalysed by dihydrofolate reductase: folA.
- Folinic acid <=> 5,10-Methenyltetrahydrofolate. ATP + Folinic acid + H+ <=> ADP + Orthophosphate + 5,10-Methenyltetrahydrofolate (R02301, EC 6.3.3.2). Catalysed by 5-formyltetrahydrofolate cyclo-ligase: yqgN (NCTC13712_01547).
- Tetrahydrofolate <=> 10-Formyltetrahydrofolate. L-Methionyl-tRNA + 10-Formyltetrahydrofolate <=> Tetrahydrofolate + N-Formylmethionyl-tRNA (R03940, EC 2.1.2.9). Catalysed by methionyl-tRNA formyltransferase: fmt (NCTC13712_01161).
- Tetrahydrofolate <=> 5,10-Methenyltetrahydrofolate. 5'-Phosphoribosylglycinamide + 5,10-Methenyltetrahydrofolate + H2O <=> 5'-Phosphoribosyl-N-formylglycinamide + Tetrahydrofolate (R04326, EC 2.1.2.2). Catalysed by phosphoribosylglycinamide formyltransferase 1: purN.
- Folate <=> Tetrahydrofolate. Tetrahydrofolate + 2 NADP+ <=> Folate + 2 NADPH + 2 H+ (R00940, EC 1.5.1.3). Catalysed by dihydrofolate reductase: folA.
- Dihydrofolate <=> Folate. Dihydrofolate + NADP+ <=> Folate + NADPH + H+ (R02236, EC 1.5.1.3). Catalysed by dihydrofolate reductase: folA.
- P1,P4-Bis(5'-adenosyl)tetraphosphate <=> ADP. P1,P4-Bis(5'-adenosyl)tetraphosphate + H2O <=> 2 ADP (R00125, EC 3.6.1.41). Catalysed by bis(5'-nucleosyl)-tetraphosphatase (symmetrical): NCTC13712_01589.
- Adenosine <=> Adenine. Adenosine + Orthophosphate <=> Adenine + alpha-D-Ribose 1-phosphate (R01561, EC 2.4.2.1). Catalysed by purine-nucleoside phosphorylase: deoD, deoD1; purine-nucleoside/S-methyl-5'-thioadenosine phosphorylase / adenosine deaminase: NCTC13712_01132.
- AMP <=> Adenine. AMP + Diphosphate <=> Adenine + 5-Phospho-alpha-D-ribose 1-diphosphate (R00190, EC 2.4.2.7). Catalysed by adenine phosphoribosyltransferase: apt (NCTC13712_01631).
- dATP <=> dADP. dATP + Pyruvate <=> dADP + Phosphoenolpyruvate (R01138, EC 2.7.1.40). Catalysed by pyruvate kinase: pyk.
- dADP <=> dAMP. ATP + dAMP <=> ADP + dADP (R01547, EC 2.7.4.3). Catalysed by adenylate kinase: adk.
- Deoxyadenosine <=> Adenine. Deoxyadenosine + Orthophosphate <=> Adenine + 2-Deoxy-D-ribose 1-phosphate (R02557, EC 2.4.2.1). Catalysed by purine-nucleoside phosphorylase: deoD, deoD1.
- dAMP <=> Deoxyadenosine. ATP + Deoxyadenosine <=> ADP + dAMP (R02089, EC 2.7.1.76). Catalysed by deoxyadenosine/deoxycytidine kinase: dck (NCTC13712_00509).
- ATP <=> dATP. ATP + Formate <=> dATP + CO2 + H2O (R11634, EC 1.1.98.6). Catalysed by ribonucleoside-triphosphate reductase (formate): nrdD.
- Methanesulfonic acid <=> Sulfite. Methanesulfonic acid + Reduced FMN + Oxygen <=> FMN + Sulfite + H2O + Formaldehyde (R10206, EC 1.14.14.34, 1.14.14.5). Catalysed by FMN reductase: ssuE (NCTC13712_00286).
- L-Methionine <=> L-Methionine S-oxide. L-Methionine + Thioredoxin disulfide + H2O <=> L-Methionine S-oxide + Thioredoxin (R02025, EC 1.8.4.14). Catalysed by L-methionine (R)-S-oxide reductase: msrC (NCTC13712_01710).
- 1-(5'-Phosphoribosyl)-5-amino-4-imidazolecarboxamide <=> 5-Amino-4-imidazolecarboxyamide. 1-(5'-Phosphoribosyl)-5-amino-4-imidazolecarboxamide + Diphosphate <=> 5-Amino-4-imidazolecarboxyamide + 5-Phospho-alpha-D-ribose 1-diphosphate (R04378, EC 2.4.2.7). Catalysed by adenine phosphoribosyltransferase: apt.
- Hypoxanthine <=> Deoxyinosine. Deoxyinosine + Orthophosphate <=> Hypoxanthine + 2-Deoxy-D-ribose 1-phosphate (R02748, EC 2.4.2.1). Catalysed by purine-nucleoside phosphorylase: deoD, deoD1.
- IMP <=> Hypoxanthine. IMP + Diphosphate <=> Hypoxanthine + 5-Phospho-alpha-D-ribose 1-diphosphate (R01132, EC 2.4.2.8). Catalysed by hypoxanthine phosphoribosyltransferase: hpt.
- IMP <=> GMP. IMP + Ammonia + NADP+ <=> GMP + NADPH + H+ (R01134, EC 1.7.1.7). Catalysed by GMP reductase: guaC (NCTC13712_01330).
- Dimethylallyl diphosphate <=> tRNA containing 6-isopentenyladenosine. Dimethylallyl diphosphate + tRNA adenine <=> Diphosphate + tRNA containing 6-isopentenyladenosine (R01122, EC 2.5.1.75). Catalysed by tRNA dimethylallyltransferase: miaA (NCTC13712_01248).
- 3-Methyl-2-oxobutanoic acid <=> [Dihydrolipoyllysine-residue (2-methylpropanoyl)transferase] S-(2-methylpropanoyl)dihydrolipoyllysine. 3-Methyl-2-oxobutanoic acid + Enzyme N6-(lipoyl)lysine <=> [Dihydrolipoyllysine-residue (2-methylpropanoyl)transferase] S-(2-methylpropanoyl)dihydrolipoyllysine + CO2 (R01701, EC 1.2.4.4). Catalysed by 2-oxoisovalerate dehydrogenase E1 component subunit alpha: bfmBAA; 2-oxoisovalerate dehydrogenase E1 component subunit beta: bfmBAB.
- 2-Oxobutanoate <=> Propanoyl-CoA. 2-Oxobutanoate + CoA <=> Propanoyl-CoA + Formate (R06987, EC 2.3.1.54). Catalysed by formate C-acetyltransferase: pflB.
- 2-Oxobutanoate <=> 2-(alpha-Hydroxypropyl)thiamine diphosphate. 2-Oxobutanoate + Thiamin diphosphate <=> 2-(alpha-Hydroxypropyl)thiamine diphosphate + CO2 (R10996, EC 1.2.4.4). Catalysed by 2-oxoisovalerate dehydrogenase E1 component subunit alpha: bfmBAA; 2-oxoisovalerate dehydrogenase E1 component subunit beta: bfmBAB.
- 2-(alpha-Hydroxypropyl)thiamine diphosphate <=> Enzyme N6-(S-propyldihydrolipoyl)lysine. 2-(alpha-Hydroxypropyl)thiamine diphosphate + Enzyme N6-(lipoyl)lysine <=> Enzyme N6-(S-propyldihydrolipoyl)lysine + Thiamin diphosphate (R10997, EC 1.2.4.4). Catalysed by 2-oxoisovalerate dehydrogenase E1 component subunit alpha: bfmBAA; 2-oxoisovalerate dehydrogenase E1 component subunit beta: bfmBAB.
- (S)-3-Methyl-2-oxopentanoic acid <=> [Dihydrolipoyllysine-residue (2-methylpropanoyl)transferase] S-(2-methylbutanoyl)dihydrolipoyllysine. (S)-3-Methyl-2-oxopentanoic acid + Enzyme N6-(lipoyl)lysine <=> [Dihydrolipoyllysine-residue (2-methylpropanoyl)transferase] S-(2-methylbutanoyl)dihydrolipoyllysine + CO2 (R04225, EC 1.2.4.4). Catalysed by 2-oxoisovalerate dehydrogenase E1 component subunit alpha: bfmBAA; 2-oxoisovalerate dehydrogenase E1 component subunit beta: bfmBAB.
- (S)-2-Methylbutanoyl-CoA <=> [Dihydrolipoyllysine-residue (2-methylpropanoyl)transferase] S-(2-methylbutanoyl)dihydrolipoyllysine. (S)-2-Methylbutanoyl-CoA + Enzyme N6-(dihydrolipoyl)lysine <=> CoA + [Dihydrolipoyllysine-residue (2-methylpropanoyl)transferase] S-(2-methylbutanoyl)dihydrolipoyllysine (R03174, EC 2.3.1.168). Catalysed by 2-oxoisovalerate dehydrogenase E2 component (dihydrolipoyl transacylase): pdhC_2.
- D-Fructose <=> D-Fructose 6-phosphate. ATP + D-Fructose <=> ADP + D-Fructose 6-phosphate (R00760, EC 2.7.1.4). Catalysed by fructokinase: iolC (NCTC13712_01976).
- D-Fructose 1-phosphate <=> Glycerone phosphate. D-Fructose 1-phosphate <=> Glycerone phosphate + D-Glyceraldehyde (R02568, EC 4.1.2.13). Catalysed by fructose-bisphosphate aldolase, class I: fda; fructose-bisphosphate aldolase, class II: fba.
- D-Fructose 1-phosphate <=> D-Fructose 1,6-bisphosphate. ATP + D-Fructose 1-phosphate <=> ADP + D-Fructose 1,6-bisphosphate (R13203, EC 2.7.1.56). Catalysed by 1-phosphofructokinase: lacC_1 (NCTC13712_00664).
- D-Mannose <=> D-Mannose 6-phosphate. Protein N(pi)-phospho-L-histidine + D-Mannose <=> Protein histidine + D-Mannose 6-phosphate (R02630, EC 2.7.1.191). Catalysed by mannose PTS system EIIBCA component: manP (NCTC13712_02596).
- D-Fructose <=> D-Fructose 1-phosphate. Protein N(pi)-phospho-L-histidine + D-Fructose <=> Protein histidine + D-Fructose 1-phosphate (R03232, EC 2.7.1.202). Catalysed by fructose PTS system EIIBC or EIIC component: fruA_2 (NCTC13712_00665).
- alpha-D-Glucose <=> beta-D-Glucose (R01602, EC 5.1.3.3). Catalysed by aldose 1-epimerase: mro.
- beta-D-Glucose <=> beta-D-Glucose 6-phosphate. ATP + beta-D-Glucose <=> ADP + beta-D-Glucose 6-phosphate (R01600, EC 2.7.1.2). Catalysed by glucokinase: glcK.
- alpha-D-Glucose 6-phosphate <=> alpha-D-Glucose. Protein N(pi)-phospho-L-histidine + D-Glucose <=> Protein histidine + alpha-D-Glucose 6-phosphate (R02738, EC 2.7.1.199). Catalysed by sugar PTS system EIIA component: crr (NCTC13712_01414); maltose/glucose PTS system EIICB component: ptsG_2 (NCTC13712_00188); glucose PTS system EIICBA or EIICB component: ptsG_1 (NCTC13712_00143), glcB_2 (NCTC13712_02492).
- Cytidine <=> Uridine. Cytidine + H2O <=> Uridine + Ammonia (R01878, EC 3.5.4.5). Catalysed by cytidine deaminase: cdd (NCTC13712_01565).
- Uracil <=> Pseudouridine 5'-phosphate. Uracil + D-Ribose 5-phosphate <=> Pseudouridine 5'-phosphate + H2O (R01055, EC 4.2.1.70). Catalysed by pseudouridylate synthase: psuG (NCTC13712_00260).
- Cytidine <=> Cytosine. Cytidine + Orthophosphate <=> Cytosine + alpha-D-Ribose 1-phosphate (R02296, EC 2.4.2.2). Catalysed by pyrimidine-nucleoside phosphorylase: pdp.
- CMP <=> Cytidine. ATP + Cytidine <=> ADP + CMP (R00513, EC 2.7.1.48). Catalysed by uridine kinase: udk (NCTC13712_01605).
- CMP <=> Cytidine. UTP + Cytidine <=> UDP + CMP (R00516). Catalysed by uridine kinase: udk.
- CMP <=> Cytidine. GTP + Cytidine <=> GDP + CMP (R00517, EC 2.7.1.48). Catalysed by uridine kinase: udk.
- CMP <=> Cytidine. dATP + Cytidine <=> dADP + CMP (R01548). Catalysed by uridine kinase: udk.
- CMP <=> Cytidine. dGTP + Cytidine <=> dGDP + CMP (R02091). Catalysed by uridine kinase: udk.
- CMP <=> Cytidine. dCTP + Cytidine <=> dCDP + CMP (R02371). Catalysed by uridine kinase: udk.
- CMP <=> Cytidine. dUTP + Cytidine <=> dUDP + CMP (R02372). Catalysed by uridine kinase: udk.
- CDP <=> CMP. ATP + CMP <=> ADP + CDP (R00512, EC 2.7.4.25). Catalysed by CMP/dCMP kinase: cmk (NCTC13712_01467).
- dUDP <=> dUMP. ATP + dUMP <=> ADP + dUDP (R02098, EC 2.7.4.9). Catalysed by dTMP kinase: tmk.
- dUMP <=> dCMP. dCMP + H2O <=> dUMP + Ammonia (R01663, EC 3.5.4.12). Catalysed by dCMP deaminase: tadA_2 (NCTC13712_01585).
- dUTP <=> UTP. UTP + Formate <=> dUTP + CO2 + H2O (R11635, EC 1.1.98.6). Catalysed by ribonucleoside-triphosphate reductase (formate): nrdD.
- CTP <=> dCTP. CTP + Formate <=> dCTP + CO2 + H2O (R11636, EC 1.1.98.6). Catalysed by ribonucleoside-triphosphate reductase (formate): nrdD.
- D-Lysine <=> 6-Amino-2-oxohexanoate. D-Lysine + 2-Oxo acid <=> 6-Amino-2-oxohexanoate + D-Amino acid (R02851, EC 2.6.1.21). Catalysed by D-alanine transaminase: dat.
- L-Serine <=> Dehydroalanine. L-Serine <=> Dehydroalanine + H2O (R00590, EC 4.3.1.17). Catalysed by L-serine dehydratase: sdhA, sdhB.
- L-Serine <=> 5,10-Methylenetetrahydromethanopterin. L-Serine + 5,6,7,8-Tetrahydromethanopterin <=> 5,10-Methylenetetrahydromethanopterin + Glycine + H2O (R09099, EC 2.1.2.1). Catalysed by glycine hydroxymethyltransferase: glyA.
- Uroporphyrinogen I <=> Coproporphyrinogen I. Uroporphyrinogen I <=> Coproporphyrinogen I + 4 CO2 (R04972, EC 4.1.1.37). Catalysed by uroporphyrinogen decarboxylase: hemE.
- Heme <=> Heme O. Heme + H2O + trans,trans-Farnesyl diphosphate <=> Heme O + Diphosphate (R07411, EC 2.5.1.141). Catalysed by heme o synthase: ctaB2 (NCTC13712_01061).
- Heme O <=> Heme A. Heme O + H2O + 2 Acceptor <=> Heme A + 2 Reduced acceptor (R07412, EC 1.17.99.9). Catalysed by heme a synthase: ctaA (NCTC13712_01060).
- Hydroxyproline <=> L-1-Pyrroline-3-hydroxy-5-carboxylate. Hydroxyproline + NAD+ <=> L-1-Pyrroline-3-hydroxy-5-carboxylate + NADH + H+ (R03291, EC 1.5.1.2). Catalysed by pyrroline-5-carboxylate reductase: proC.
- Hydroxyproline <=> L-1-Pyrroline-3-hydroxy-5-carboxylate. Hydroxyproline + NADP+ <=> L-1-Pyrroline-3-hydroxy-5-carboxylate + NADPH + H+ (R03293, EC 1.5.1.2). Catalysed by pyrroline-5-carboxylate reductase: proC.
- alpha-D-Ribose 1-phosphate <=> D-Ribose 5-phosphate (R01057, EC 5.4.2.2, 5.4.2.7). Catalysed by phosphoglucomutase: pgcA; phosphopentomutase: deoB (NCTC13712_00093).
- UMP <=> Uracil. UMP + Diphosphate <=> Uracil + 5-Phospho-alpha-D-ribose 1-diphosphate (R00966, EC 2.4.2.9). Catalysed by uracil phosphoribosyltransferase: upp (NCTC13712_02053); pyrimidine operon attenuation protein / uracil phosphoribosyltransferase: pyrR (NCTC13712_01143).
- UMP <=> Uridine. UTP + Uridine <=> UDP + UMP (R00967). Catalysed by uridine kinase: udk.
- UMP <=> Uridine. GTP + Uridine <=> GDP + UMP (R00968, EC 2.7.1.48). Catalysed by uridine kinase: udk.
- UMP <=> Uridine. ITP + Uridine <=> IDP + UMP (R00970). Catalysed by uridine kinase: udk.
- UMP <=> Uridine. dGTP + Uridine <=> dGDP + UMP (R01880). Catalysed by uridine kinase: udk.
- UMP <=> Uridine. dTTP + Uridine <=> dTDP + UMP (R02097). Catalysed by uridine kinase: udk.
- UMP <=> Uridine. dCTP + Uridine <=> dCDP + UMP (R02327). Catalysed by uridine kinase: udk.
- UMP <=> Uridine. dUTP + Uridine <=> dUDP + UMP (R02332). Catalysed by uridine kinase: udk.
- Thiamin diphosphate <=> Thiamin monophosphate. Thiamin diphosphate + H2O <=> Thiamin monophosphate + Orthophosphate (R00615, EC 3.6.1.-). Catalysed by ribosome biogenesis GTPase / thiamine phosphate phosphatase: rsgA.
- Thiamin diphosphate <=> Thiamin triphosphate. Thiamin diphosphate + ADP <=> Thiamin triphosphate + AMP (R11319, EC 2.7.4.3). Catalysed by adenylate kinase: adk.
- 1-Phosphatidyl-D-myo-inositol <=> Inositol 1-phosphate. 1-Phosphatidyl-D-myo-inositol + H2O <=> Inositol 1-phosphate + 1,2-Diacyl-sn-glycerol (R03332, EC 3.1.4.3, 4.6.1.13). Catalysed by phospholipase C: hlb (NCTC13712_01958); 1-phosphatidylinositol phosphodiesterase: plc (NCTC13712_00046).
- Inositol 1-phosphate <=> myo-Inositol. Inositol 1-phosphate + H2O <=> myo-Inositol + Orthophosphate (R01185, EC 3.1.3.25). Catalysed by myo-inositol-1(or 4)-monophosphatase: suhB_1, suhB_2.
- Links Menaquinol and Menaquinone. 2 Menaquinol + Oxygen + n H+ <=> 2 Menaquinone + 2 H2O + n H+ (R09492, EC 7.1.1.5). Catalysed by cytochrome aa3-600 menaquinol oxidase subunit II: qoxA (NCTC13712_01006); cytochrome aa3-600 menaquinol oxidase subunit I: qoxB (NCTC13712_01005); cytochrome aa3-600 menaquinol oxidase subunit III: qoxC (NCTC13712_01004); cytochrome aa3-600 menaquinol oxidase subunit IV: qoxD (NCTC13712_01003).
- 2-Polyprenyl-6-methoxy-1,4-benzoquinone <=> 2-Polyprenyl-3-methyl-6-methoxy-1,4-benzoquinone. 2-Polyprenyl-6-methoxy-1,4-benzoquinone + S-Adenosyl-L-methionine <=> 2-Polyprenyl-3-methyl-6-methoxy-1,4-benzoquinone + S-Adenosyl-L-homocysteine (R08774). Catalysed by demethylmenaquinone methyltransferase / 2-methoxy-6-polyprenyl-1,4-benzoquinol methylase: ubiE_2.
- Links Ubiquinol and Ubiquinone. 2 Ubiquinol + Oxygen + 4 H+ <=> 2 Ubiquinone + 2 H2O + 4 H+ (R11325, EC 7.1.1.7). Catalysed by cytochrome bd ubiquinol oxidase subunit I: cydA (NCTC13712_01032); cytochrome bd ubiquinol oxidase subunit II: NCTC13712_01033.
- L-Homocysteine <=> Hydrogen sulfide. L-Homocysteine + H2O <=> Hydrogen sulfide + Ammonia + 2-Oxobutanoate (R01283, EC 4.4.1.2). Catalysed by cystathionine gamma-lyase / homocysteine desulfhydrase: mccB.
- UDP-N-acetylmuramoyl-L-alanyl-gamma-D-glutamyl-meso-2,6-diaminopimelate <=> UDP-N-acetylmuramoyl-L-alanyl-D-glutamyl-6-carboxy-L-lysyl-D-alanyl-D-alanine. ATP + UDP-N-acetylmuramoyl-L-alanyl-gamma-D-glutamyl-meso-2,6-diaminopimelate + D-Alanyl-D-alanine <=> ADP + Orthophosphate + UDP-N-acetylmuramoyl-L-alanyl-D-glutamyl-6-carboxy-L-lysyl-D-alanyl-D-alanine (R04617, EC 6.3.2.10). Catalysed by UDP-N-acetylmuramoyl-tripeptide--D-alanyl-D-alanine ligase: murF (NCTC13712_02023).
- UDP-N-acetylmuramoyl-L-alanyl-D-glutamyl-6-carboxy-L-lysyl-D-alanyl-D-alanine <=> Undecaprenyl-diphospho-N-acetylmuramoyl-L-alanyl-D-glutamyl-meso-2,6-diaminopimeloyl-D-alanyl-D-alanine. UDP-N-acetylmuramoyl-L-alanyl-D-glutamyl-6-carboxy-L-lysyl-D-alanyl-D-alanine + di-trans,poly-cis-Undecaprenyl phosphate <=> UMP + Undecaprenyl-diphospho-N-acetylmuramoyl-L-alanyl-D-glutamyl-meso-2,6-diaminopimeloyl-D-alanyl-D-alanine (R05630, EC 2.7.8.13). Catalysed by phospho-N-acetylmuramoyl-pentapeptide-transferase: mraY (NCTC13712_01127).
- Undecaprenyl-diphospho-N-acetylmuramoyl-L-alanyl-D-glutamyl-meso-2,6-diaminopimeloyl-D-alanyl-D-alanine <=> Undecaprenyl-diphospho-N-acetylmuramoyl-(N-acetylglucosamine)-L-alanyl-D-glutamyl-meso-2,6-diaminopimeloyl-D-alanyl-D-alanine. Undecaprenyl-diphospho-N-acetylmuramoyl-L-alanyl-D-glutamyl-meso-2,6-diaminopimeloyl-D-alanyl-D-alanine + UDP-N-acetyl-alpha-D-glucosamine <=> Undecaprenyl-diphospho-N-acetylmuramoyl-(N-acetylglucosamine)-L-alanyl-D-glutamyl-meso-2,6-diaminopimeloyl-D-alanyl-D-alanine + UDP (R05032, EC 2.4.1.227). Catalysed by UDP-N-acetylglucosamine--N-acetylmuramyl-(pentapeptide) pyrophosphoryl-undecaprenol N-acetylglucosamine transferase: murG (NCTC13712_01410).
- Sucrose <=> D-Glucose + D-Fructose. Sucrose + H2O <=> D-Fructose + D-Glucose (R00801, EC 3.2.1.20, 3.2.1.26). Catalysed by alpha-glucosidase: malL (NCTC13712_01499); beta-fructofuranosidase: scrB (NCTC13712_01977).
- alpha,alpha'-Trehalose 6-phosphate <=> D-Glucose. H2O + alpha,alpha'-Trehalose 6-phosphate <=> D-Glucose + D-Glucose 6-phosphate (R00837, EC 3.2.1.93). Catalysed by trehalose-6-phosphate hydrolase: treA (NCTC13712_00401).
- D-Glucuronolactone <=> D-Glucarate. D-Glucuronolactone + NAD+ + 2 H2O <=> D-Glucarate + NADH + H+ (R02957, EC 1.2.1.3). Catalysed by aldehyde dehydrogenase (NAD+): aldA, NCTC13712_02063.
- O-Succinyl-L-homoserine <=> 2-Oxobutanoate. O-Succinyl-L-homoserine + H2O <=> 2-Oxobutanoate + Succinate + Ammonia (R00999, EC 2.5.1.48). Catalysed by cystathionine gamma-synthase: metI.
- O-Succinyl-L-homoserine <=> L-Homocysteine. O-Succinyl-L-homoserine + Hydrogen sulfide <=> L-Homocysteine + Succinate (R01288, EC 2.5.1.48). Catalysed by cystathionine gamma-synthase: metI.
- Indole-3-acetaldehyde <=> Indole-3-acetate. Indole-3-acetaldehyde + NAD+ + H2O <=> Indole-3-acetate + NADH + H+ (R02678, EC 1.2.1.3). Catalysed by aldehyde dehydrogenase (NAD+): aldA, NCTC13712_02063.
- 3-Hydroxyanthranilate <=> Cinnavalininate. 2 3-Hydroxyanthranilate + 4 Oxygen <=> Cinnavalininate + 2 Superoxide + 2 Hydrogen peroxide + 2 H+ (R02670, EC 1.11.1.6). Catalysed by catalase: katA (NCTC13712_01327).
- Nicotinate D-ribonucleotide <=> Nicotinate. Nicotinate D-ribonucleotide + Diphosphate + ADP + Orthophosphate <=> Nicotinate + 5-Phospho-alpha-D-ribose 1-diphosphate + ATP + H2O + H+ (R01724, EC 6.3.4.21). Catalysed by nicotinate phosphoribosyltransferase: NCTC13712_01934.
- Nicotinate D-ribonucleoside <=> Nicotinate. Nicotinate D-ribonucleoside + Orthophosphate <=> Nicotinate + alpha-D-Ribose 1-phosphate + H+ (R02295, EC 2.4.2.1). Catalysed by purine-nucleoside phosphorylase: deoD, deoD1.
- NAD+ <=> NADP+. ATP + NAD+ <=> ADP + NADP+ (R00104, EC 2.7.1.23). Catalysed by NAD+ kinase: ppnK (NCTC13712_00949).
- NAD+ <=> Nicotinamide. NAD+ + Histone N6-acetyl-L-lysine + H2O <=> Nicotinamide + Histone-L-lysine + O-Acetyl-ADP-ribose + H+ (R10633, EC 2.3.1.286). Catalysed by NAD-dependent protein deacetylase/lipoamidase: cobB (NCTC13712_02142).
- NAD+ <=> Nicotinamide. NAD+ + Protein N6-acetyl-L-lysine + H2O <=> Nicotinamide + Protein lysine + O-Acetyl-ADP-ribose + H+ (R10634, EC 2.3.1.286). Catalysed by NAD-dependent protein deacetylase/lipoamidase: cobB.
- dGDP <=> dGTP. dGTP + Pyruvate <=> dGDP + Phosphoenolpyruvate (R01858, EC 2.7.1.40). Catalysed by pyruvate kinase: pyk.
- dGDP <=> dGMP. ATP + dGMP <=> ADP + dGDP (R02090, EC 2.7.4.8). Catalysed by guanylate kinase: gmk.
- dCDP <=> dCMP. ATP + dCMP <=> ADP + dCDP (R01665, EC 2.7.4.25). Catalysed by CMP/dCMP kinase: cmk.
- Links Enzyme N6-(lipoyl)lysine + 4-Methyl-2-oxopentanoate and [Dihydrolipoyllysine-residue (2-methylpropanoyl)transferase] S-(3-methylbutanoyl)dihydrolipoyllysine. 4-Methyl-2-oxopentanoate + Enzyme N6-(lipoyl)lysine <=> [Dihydrolipoyllysine-residue (2-methylpropanoyl)transferase] S-(3-methylbutanoyl)dihydrolipoyllysine + CO2 (R01702, EC 1.2.4.4). Catalysed by 2-oxoisovalerate dehydrogenase E1 component subunit alpha: bfmBAA; 2-oxoisovalerate dehydrogenase E1 component subunit beta: bfmBAB.
- L-Alanine <=> Pyruvate. L-Alanine + NAD+ + H2O <=> Pyruvate + Ammonia + NADH + H+ (R00396, EC 1.4.1.1). Catalysed by alanine dehydrogenase: ald1 (NCTC13712_01429), ald2_1 (NCTC13712_01698).
- L-Alanine <=> D-Alanine (R00401, EC 5.1.1.1). Catalysed by alanine racemase: alr2 (NCTC13712_01390), alr1 (NCTC13712_02012).
- 2,3-Dihydroxytoluene <=> 2-Hydroxy-6-keto-2,4-heptadienoate. 2,3-Dihydroxytoluene + Oxygen <=> 2-Hydroxy-6-keto-2,4-heptadienoate (R04089, EC 1.13.11.2). Catalysed by catechol 2,3-dioxygenase: catE_1, catE_2.
- Formate <=> CO2. Formate + NAD+ <=> H+ + CO2 + NADH (R00519, EC 1.17.1.9). Catalysed by formate dehydrogenase: NCTC13712_00131; formate dehydrogenase major subunit: NCTC13712_02255.
- L-Citrulline <=> L-Arginine. L-Arginine + H2O <=> L-Citrulline + Ammonia (R00552, EC 3.5.3.6). Catalysed by arginine deiminase: arcA (NCTC13712_02590).
- N(omega)-Hydroxyarginine <=> Nitric oxide. 2 N(omega)-Hydroxyarginine + Reduced flavodoxin + 2 Oxygen <=> 2 L-Citrulline + 2 Nitric oxide + Oxidized flavodoxin + 2 H2O (R11713, EC 1.14.14.47). Catalysed by nitric-oxide synthase, bacterial: nos (NCTC13712_01935).
- D-Arginine <=> 5-Guanidino-2-oxopentanoate. D-Arginine + 2-Oxo acid <=> 5-Guanidino-2-oxopentanoate + D-Amino acid (R02924, EC 2.6.1.21). Catalysed by D-alanine transaminase: dat.
- L-Arginine <=> N(omega)-Hydroxyarginine. 2 L-Arginine + 2 Reduced flavodoxin + 2 Oxygen <=> 2 N(omega)-Hydroxyarginine + 2 Oxidized flavodoxin + 2 H2O (R11712, EC 1.14.14.47). Catalysed by nitric-oxide synthase, bacterial: nos.
- L-Citrulline <=> L-Arginine. 2 L-Arginine + 3 Reduced flavodoxin + 4 Oxygen <=> 2 L-Citrulline + 2 Nitric oxide + 3 Oxidized flavodoxin + 4 H2O (R11711, EC 1.14.14.47). Catalysed by nitric-oxide synthase, bacterial: nos.
- Indole <=> L-Tryptophan. L-Serine + Indole <=> L-Tryptophan + H2O (R00674, EC 4.2.1.20). Catalysed by tryptophan synthase alpha chain: trpA; tryptophan synthase beta chain: trpB.
- Pyridoxamine phosphate <=> Pyridoxamine. ATP + Pyridoxamine <=> ADP + Pyridoxamine phosphate (R02493, EC 2.7.1.35). Catalysed by pyridoxine kinase: pdxK.
- D-Gluconic acid <=> 6-Phospho-D-gluconate. ATP + D-Gluconic acid <=> ADP + 6-Phospho-D-gluconate (R01737, EC 2.7.1.12). Catalysed by gluconokinase: glpK_2 (NCTC13712_02452).
- O-Phospho-L-serine <=> L-Cysteine. O-Phospho-L-serine + Hydrogen sulfide <=> L-Cysteine + Orthophosphate (R07274, EC 2.5.1.47). Catalysed by cysteine synthase: cysK_2.
- Thiamine <=> 5-(2-Hydroxyethyl)-4-methylthiazole + 4-Amino-5-hydroxymethyl-2-methylpyrimidine. Thiamine + H2O <=> 4-Amino-5-hydroxymethyl-2-methylpyrimidine + 5-(2-Hydroxyethyl)-4-methylthiazole + H+ (R02133, EC 3.5.99.2). Catalysed by thiaminase (transcriptional activator TenA): tenA (NCTC13712_02035).
- 4-Amino-5-aminomethyl-2-methylpyrimidine <=> 4-Amino-5-hydroxymethyl-2-methylpyrimidine. 4-Amino-5-aminomethyl-2-methylpyrimidine + H2O <=> 4-Amino-5-hydroxymethyl-2-methylpyrimidine + Ammonia (R09993, EC 3.5.99.2). Catalysed by thiaminase (transcriptional activator TenA): tenA.
- Thymine <=> Thymidine. Thymidine + Orthophosphate <=> Thymine + 2-Deoxy-D-ribose 1-phosphate (R01570, EC 2.4.2.2). Catalysed by pyrimidine-nucleoside phosphorylase: pdp.
- Thymidine <=> dTMP. ATP + Thymidine <=> ADP + dTMP (R01567, EC 2.7.1.21). Catalysed by thymidine kinase: tdk (NCTC13712_02060).
- 7,8-Diaminononanoate <=> 8-Amino-7-(carboxyamino)nonanoate. 7,8-Diaminononanoate + CO2 <=> 8-Amino-7-(carboxyamino)nonanoate (R12933, EC 6.3.3.3). Catalysed by dethiobiotin synthetase: bioD1.
- 3-Hydroxypimeloyl-CoA <=> 3-Oxopimeloyl-CoA. 3-Hydroxypimeloyl-CoA + NAD+ <=> 3-Oxopimeloyl-CoA + NADH + H+ (R05305, EC 1.1.1.35). Catalysed by 3-hydroxyacyl-CoA dehydrogenase: NCTC13712_00178.
- 3-Oxopimeloyl-CoA <=> Glutaryl-CoA. 3-Oxopimeloyl-CoA + CoA <=> Glutaryl-CoA + Acetyl-CoA (R05586, EC 2.3.1.16). Catalysed by acetyl-CoA acyltransferase: thlA.
- Biotin <=> Biotinyl-5'-AMP. ATP + Biotin <=> Diphosphate + Biotinyl-5'-AMP (R01074, EC 6.3.4.15). Catalysed by BirA family transcriptional regulator, biotin operon repressor / biotin---[acetyl-CoA-carboxylase] ligase: birA (NCTC13712_01447).
- Biotinyl-5'-AMP <=> Holo-[carboxylase]. Biotinyl-5'-AMP + Apo-[carboxylase] <=> AMP + Holo-[carboxylase] (R05145, EC 6.3.4.15). Catalysed by BirA family transcriptional regulator, biotin operon repressor / biotin---[acetyl-CoA-carboxylase] ligase: birA.
- Urea <=> HCO3-. Urea + 2 H2O <=> HCO3- + 2 Ammonia (R13420, EC 3.5.1.5). Catalysed by urease subunit alpha: ureC (NCTC13712_02236); urease subunit beta: ureB (NCTC13712_02235); urease subunit gamma: ureA (NCTC13712_02234).
- Maltose <=> D-Glucose. Maltose + H2O <=> 2 D-Glucose (R00028, EC 3.2.1.20). Catalysed by alpha-glucosidase: malL.
- Tetrahydrobiopterin <=> 7,8-Dihydrobiopterin. Tetrahydrobiopterin + NADP+ <=> 7,8-Dihydrobiopterin + NADPH + H+ (R11765, EC 1.5.1.3). Catalysed by dihydrofolate reductase: folA.
- N-Acetylneuraminate <=> N-Acetyl-D-mannosamine. N-Acetylneuraminate <=> N-Acetyl-D-mannosamine + Pyruvate (R01811, EC 4.1.3.3). Catalysed by N-acetylneuraminate lyase: nanA (NCTC13712_00263).
- Reduced FMN <=> FMN. Reduced FMN + NADP+ <=> FMN + NADPH + H+ (R05706, EC 1.5.1.38). Catalysed by FMN reductase: ssuE; FMN reductase (NADPH): nfrA (NCTC13712_00326).
- L-Ribulose 5-phosphate <=> L-Ribulose. ATP + L-Ribulose <=> ADP + L-Ribulose 5-phosphate (R02439, EC 2.7.1.16). Catalysed by L-ribulokinase: araB.
- Molybdoenzyme molybdenum cofactor <=> Guanylyl molybdenum cofactor. Molybdoenzyme molybdenum cofactor + GTP <=> Guanylyl molybdenum cofactor + Diphosphate (R11581, EC 2.7.7.77). Catalysed by molybdenum cofactor guanylyltransferase: mobA (NCTC13712_02216).
- 5-Oxoproline <=> L-Glutamate. ATP + 5-Oxoproline + 2 H2O <=> ADP + Orthophosphate + L-Glutamate (R00251, EC 3.5.2.9). Catalysed by 5-oxoprolinase (ATP-hydrolysing) subunit A: NCTC13712_01599.
- Propanoate <=> Propanoyl-CoA. ATP + Propanoate + CoA <=> AMP + Diphosphate + Propanoyl-CoA (R00925, EC 6.2.1.1). Catalysed by acetyl-CoA synthetase: acs, bclA.
- Propanoate <=> Propanoyl-CoA. Acetyl-CoA + Propanoate <=> Acetate + Propanoyl-CoA (R00928, EC 2.8.3.1). Catalysed by propionate CoA-transferase: atoD.
- Propanoate <=> Propanoyl phosphate. ATP + Propanoate <=> ADP + Propanoyl phosphate (R01353, EC 2.7.2.1). Catalysed by acetate kinase: ackA.
- D-Tagatose 6-phosphate <=> D-Tagatose 1,6-bisphosphate. D-Tagatose 6-phosphate + ATP <=> D-Tagatose 1,6-bisphosphate + ADP (R03236, EC 2.7.1.11, 2.7.1.144). Catalysed by 6-phosphofructokinase 1: pfkA; tagatose 6-phosphate kinase: lacC_2 (NCTC13712_02138).
- D-Tagatose 1,6-bisphosphate <=> D-Glyceraldehyde 3-phosphate. D-Tagatose 1,6-bisphosphate <=> Glycerone phosphate + D-Glyceraldehyde 3-phosphate (R01069, EC 4.1.2.40). Catalysed by tagatose 1,6-diphosphate aldolase: lacD (NCTC13712_02137).
- D-Tagatose 6-phosphate <=> D-Tagatose 1,6-bisphosphate. CTP + D-Tagatose 6-phosphate <=> CDP + D-Tagatose 1,6-bisphosphate (R03237, EC 2.7.1.11). Catalysed by 6-phosphofructokinase 1: pfkA.
- D-Tagatose 6-phosphate <=> D-Tagatose 1,6-bisphosphate. UTP + D-Tagatose 6-phosphate <=> UDP + D-Tagatose 1,6-bisphosphate (R03238, EC 2.7.1.11). Catalysed by 6-phosphofructokinase 1: pfkA.
